A KEGG organism pathway
Organism: Lachnoanaerobaculum umeaense (Prokaryotes > Bacteria > Clostridia > Lachnoanaerobaculum)
Derived from the reference map by orthology, which does not show that the pathway is active here.

[Reaction sequence 1]
(1) L-Glutamine => Carbamoyl phosphate. 2 ATP + L-Glutamine + HCO3- + H2O <=> 2 ADP + Orthophosphate + L-Glutamate + Carbamoyl phosphate (R00575, EC 6.3.5.5). Catalysed by carbamoyl-phosphate synthase large subunit: D4A81_01445; carbamoyl-phosphate synthase small subunit: D4A81_00430.
(2) Carbamoyl phosphate => N-Carbamoyl-L-aspartate. Carbamoyl phosphate + L-Aspartate <=> Orthophosphate + N-Carbamoyl-L-aspartate (R01397, EC 2.1.3.2). Catalysed by aspartate carbamoyltransferase catalytic subunit: pyrB (D4A81_05715); aspartate carbamoyltransferase regulatory subunit: D4A81_05710.
(3) N-Carbamoyl-L-aspartate => (S)-Dihydroorotate. (S)-Dihydroorotate + H2O <=> N-Carbamoyl-L-aspartate (R01993, EC 3.5.2.3). Catalysed by dihydroorotase: D4A81_06475.
(4) (S)-Dihydroorotate => Orotate. (S)-Dihydroorotate + NAD+ <=> Orotate + H+ + NADH (R01869, EC 1.3.1.14). Catalysed by dihydroorotate dehydrogenase electron transfer subunit: D4A81_03020; dihydroorotate dehydrogenase (NAD+) catalytic subunit: D4A81_03025.
(5) Orotate + 5-Phospho-alpha-D-ribose 1-diphosphate => Orotidine 5'-phosphate. Orotidine 5'-phosphate + Diphosphate <=> Orotate + 5-Phospho-alpha-D-ribose 1-diphosphate (R01870, EC 2.4.2.10). Catalysed by orotate phosphoribosyltransferase: D4A81_03030.
(6) Orotidine 5'-phosphate => UMP. Orotidine 5'-phosphate <=> UMP + CO2 (R00965, EC 4.1.1.23). Catalysed by orotidine-5'-phosphate decarboxylase: pyrF (D4A81_03015).

[Reaction sequence 2]
(1) Pantothenate => D-4'-Phosphopantothenate. ATP + Pantothenate <=> ADP + D-4'-Phosphopantothenate (R03018, EC 2.7.1.33). Catalysed by type III pantothenate kinase: D4A81_08585.
(2) D-4'-Phosphopantothenate => (R)-4'-Phosphopantothenoyl-L-cysteine. CTP + D-4'-Phosphopantothenate + L-Cysteine <=> CMP + Diphosphate + (R)-4'-Phosphopantothenoyl-L-cysteine (R04231, EC 6.3.2.5). Catalysed by phosphopantothenoylcysteine decarboxylase / phosphopantothenate---cysteine ligase: coaBC (D4A81_08580).
(3) (R)-4'-Phosphopantothenoyl-L-cysteine => Pantetheine 4'-phosphate. (R)-4'-Phosphopantothenoyl-L-cysteine <=> Pantetheine 4'-phosphate + CO2 (R03269, EC 4.1.1.36). Catalysed by phosphopantothenoylcysteine decarboxylase / phosphopantothenate---cysteine ligase: coaBC.
(4) Pantetheine 4'-phosphate => Dephospho-CoA. ATP + Pantetheine 4'-phosphate <=> Diphosphate + Dephospho-CoA (R03035, EC 2.7.7.3). Catalysed by pantetheine-phosphate adenylyltransferase: D4A81_04250.
(5) Dephospho-CoA => CoA. ATP + Dephospho-CoA <=> ADP + CoA (R00130, EC 2.7.1.24). Catalysed by dephospho-CoA kinase: D4A81_10470.

[Reaction sequence 3]
(1) Tetrahydrofolate => 5,10-Methylenetetrahydrofolate. 5,10-Methylenetetrahydrofolate + Glycine + H2O <=> Tetrahydrofolate + L-Serine (R00945, EC 2.1.2.1). Catalysed by glycine hydroxymethyltransferase: D4A81_10110.
(2) 5,10-Methylenetetrahydrofolate <=> 5,10-Methenyltetrahydrofolate. 5,10-Methylenetetrahydrofolate + NADP+ <=> 5,10-Methenyltetrahydrofolate + NADPH (R01220, EC 1.5.1.5). Catalysed by methylenetetrahydrofolate dehydrogenase (NADP+) / methenyltetrahydrofolate cyclohydrolase: D4A81_05675.
(3) 5,10-Methenyltetrahydrofolate <=> 10-Formyltetrahydrofolate. 5,10-Methenyltetrahydrofolate + H2O <=> 10-Formyltetrahydrofolate + H+ (R01655, EC 3.5.4.9). Catalysed by methylenetetrahydrofolate dehydrogenase (NADP+) / methenyltetrahydrofolate cyclohydrolase: D4A81_05675; methenyltetrahydrofolate cyclohydrolase: D4A81_05670.
(4) 10-Formyltetrahydrofolate => Tetrahydrofolate. Tetrahydrofolate + Formate + ATP <=> ADP + Orthophosphate + 10-Formyltetrahydrofolate (R00943, EC 6.3.4.3). Catalysed by formate--tetrahydrofolate ligase: D4A81_03790.

[Reaction sequence 4]
(1) Uroporphyrinogen III => Precorrin 2. 2 S-Adenosyl-L-methionine + Uroporphyrinogen III <=> 2 S-Adenosyl-L-homocysteine + Precorrin 2 (R03194, EC 2.1.1.107). Catalysed by uroporphyrinogen III methyltransferase / synthase: cobA (D4A81_01055).
(2) Precorrin 2 => Sirohydrochlorin. Precorrin 2 + NAD+ <=> Sirohydrochlorin + NADH + H+ (R03947, EC 1.3.1.76). Catalysed by precorrin-2 dehydrogenase: D4A81_01035.
(3) Sirohydrochlorin => Cobalt-sirohydrochlorin. Sirohydrochlorin + Cobalt ion <=> Cobalt-sirohydrochlorin + 2 H+ (R05807, EC 4.99.1.3). Catalysed by sirohydrochlorin cobaltochelatase: D4A81_01045.
(4) Cobalt-sirohydrochlorin => Cobalt-factor III. Cobalt-sirohydrochlorin + S-Adenosyl-L-methionine <=> Cobalt-factor III + S-Adenosyl-L-homocysteine (R05808, EC 2.1.1.151). Catalysed by precorrin-2/cobalt-factor-2 C20-methyltransferase: cobI (D4A81_06210).
(5) Cobalt-factor III => Cobalt-precorrin 4. S-Adenosyl-L-methionine + Cobalt-factor III + Reduced acceptor <=> S-Adenosyl-L-homocysteine + Cobalt-precorrin 4 + Acceptor (R11580, EC 2.1.1.272). Catalysed by precorrin-3B C17-methyltransferase / cobalt-factor III methyltransferase: cobJ (D4A81_06215).
(6) Cobalt-precorrin 4 => Cobalt-precorrin 5A. Cobalt-precorrin 4 + S-Adenosyl-L-methionine <=> Cobalt-precorrin 5A + S-Adenosyl-L-homocysteine (R05810, EC 2.1.1.271). Catalysed by precorrin-4/cobalt-precorrin-4 C11-methyltransferase: cobM (D4A81_06275).
(7) Cobalt-precorrin 5A => Cobalt-precorrin 5B. Cobalt-precorrin 5A + H2O <=> Cobalt-precorrin 5B + Acetaldehyde (R07772, EC 3.7.1.12). Catalysed by cobalt-precorrin 5A hydrolase: cbiG (D4A81_08105).
(8) Cobalt-precorrin 5B => Cobalt-precorrin 6. Cobalt-precorrin 5B + S-Adenosyl-L-methionine <=> Cobalt-precorrin 6 + S-Adenosyl-L-homocysteine (R07773, EC 2.1.1.195). Catalysed by cobalt-precorrin-5B (C1)-methyltransferase: cbiD (D4A81_06205).
(9) Cobalt-precorrin 6 => Cobalt-dihydro-precorrin 6. Cobalt-precorrin 6 + NADH + H+ <=> Cobalt-dihydro-precorrin 6 + NAD+ (R05812, EC 1.3.1.106). Catalysed by precorrin-6A/cobalt-precorrin-6A reductase: cobK (D4A81_06220).
(10) Cobalt-dihydro-precorrin 6 => Cobalt-precorrin 7. Cobalt-dihydro-precorrin 6 + S-Adenosyl-L-methionine <=> Cobalt-precorrin 7 + S-Adenosyl-L-homocysteine + CO2 (R07774, EC 2.1.1.196). Catalysed by precorrin-6B C5,15-methyltransferase / cobalt-precorrin-6B C5,C15-methyltransferase: cbiE (D4A81_06225).
(11) Cobalt-precorrin 7 => Cobalt-precorrin 8. Cobalt-precorrin 7 + S-Adenosyl-L-methionine <=> Cobalt-precorrin 8 + S-Adenosyl-L-homocysteine (R07775, EC 2.1.1.289). Catalysed by precorrin-6B C5,15-methyltransferase / cobalt-precorrin-6B C5,C15-methyltransferase: cbiE.
(12) Cobalt-precorrin 8 <=> Cobyrinate (R05814, EC 5.4.99.60). Catalysed by precorrin-8X/cobalt-precorrin-8 methylmutase: D4A81_06290.
(13) Cobyrinate => Cob(II)yrinate a,c diamide. Cobyrinate + 2 L-Glutamine + 2 ATP + 2 H2O <=> Cob(II)yrinate a,c diamide + 2 L-Glutamate + 2 ADP + 2 Orthophosphate (R05815, EC 6.3.5.11). Catalysed by cobyrinic acid a,c-diamide synthase: D4A81_06250.

[Reaction sequence 5 (genes listed for only part of it)]
(1) Cob(II)yrinate a,c diamide => Adenosyl cobyrinate a,c diamide. 2 ATP + 2 Cob(II)yrinate a,c diamide + [Reduced NADPH---hemoprotein reductase] <=> 2 Triphosphate + 2 Adenosyl cobyrinate a,c diamide + [Oxidized NADPH---hemoprotein reductase] (R12184, EC 2.5.1.17). Catalysed by cob(I)alamin adenosyltransferase: D4A81_03640.
(2) Adenosyl cobyrinate a,c diamide => Adenosyl cobyrinate hexaamide. Adenosyl cobyrinate a,c diamide + 4 L-Glutamine + 4 ATP + 4 H2O <=> Adenosyl cobyrinate hexaamide + 4 L-Glutamate + 4 Orthophosphate + 4 ADP (R05225, EC 6.3.5.10). Catalysed by adenosylcobyric acid synthase: D4A81_06285.
(3) Adenosyl cobyrinate hexaamide => Adenosyl cobinamide. ATP + Adenosyl cobyrinate hexaamide + (R)-1-Aminopropan-2-ol <=> ADP + Orthophosphate + Adenosyl cobinamide (R07302, EC 6.3.1.10). Catalysed by adenosylcobinamide-phosphate synthase: cobD (D4A81_06270).
(4) Adenosyl cobinamide => Adenosyl cobinamide phosphate. Adenosyl cobinamide + ATP <=> Adenosyl cobinamide phosphate + ADP (R05221, EC 2.7.1.156). Catalysed by adenosylcobinamide kinase / adenosylcobinamide-phosphate guanylyltransferase: D4A81_06260. Alternatively: Adenosyl cobinamide + GTP <=> Adenosyl cobinamide phosphate + GDP (R06558, EC 2.7.1.156). Catalysed by adenosylcobinamide kinase / adenosylcobinamide-phosphate guanylyltransferase: D4A81_06260.
- Alternative to steps 3-4: Adenosyl cobyrinate hexaamide => Adenosyl cobinamide phosphate. Adenosyl cobyrinate hexaamide + D-1-Aminopropan-2-ol O-phosphate + ATP <=> Adenosyl cobinamide phosphate + ADP + Orthophosphate (R06529, EC 6.3.1.10). Catalysed by adenosylcobinamide-phosphate synthase: cobD.
(5) Adenosyl cobinamide phosphate => Adenosine-GDP-cobinamide. Adenosyl cobinamide phosphate + GTP <=> Adenosine-GDP-cobinamide + Diphosphate (R05222, EC 2.7.7.62). Catalysed by adenosylcobinamide kinase / adenosylcobinamide-phosphate guanylyltransferase: D4A81_06260.
(6) New starting compound: Dimethylbenzimidazole => N1-(5-Phospho-alpha-D-ribosyl)-5,6-dimethylbenzimidazole. Nicotinate D-ribonucleotide + Dimethylbenzimidazole <=> Nicotinate + N1-(5-Phospho-alpha-D-ribosyl)-5,6-dimethylbenzimidazole + H+ (R04148, EC 2.4.2.21). Catalysed by nicotinate-nucleotide--dimethylbenzimidazole phosphoribosyltransferase: D4A81_06255.
(7) N1-(5-Phospho-alpha-D-ribosyl)-5,6-dimethylbenzimidazole => alpha-Ribazole. Reaction R04594. No gene is listed for this step.
(8) Adenosine-GDP-cobinamide + alpha-Ribazole => Cobamide coenzyme. Cobamide coenzyme + GMP <=> Adenosine-GDP-cobinamide + alpha-Ribazole (R05223, EC 2.7.8.26). Catalysed by adenosylcobinamide-GDP ribazoletransferase: D4A81_06265.

[Reaction sequence 6 (genes listed for only part of it)]
(1) Uroporphyrinogen III => Precorrin 2. Reaction R03194 (cobA), as in step 1 of reaction sequence 4.
(2) Precorrin 2 => Precorrin 3A. S-Adenosyl-L-methionine + Precorrin 2 <=> S-Adenosyl-L-homocysteine + Precorrin 3A + H+ (R03948, EC 2.1.1.130). Catalysed by precorrin-2/cobalt-factor-2 C20-methyltransferase: cobI.
(3) Precorrin 3A => Precorrin 3B. Reaction R05217. No gene is listed for this step.
(4) Precorrin 3B => Precorrin 4. S-Adenosyl-L-methionine + Precorrin 3B <=> S-Adenosyl-L-homocysteine + Precorrin 4 (R05180, EC 2.1.1.131). Catalysed by precorrin-3B C17-methyltransferase / cobalt-factor III methyltransferase: cobJ.
(5) Precorrin 4 => Precorrin 5. S-Adenosyl-L-methionine + Precorrin 4 <=> S-Adenosyl-L-homocysteine + Precorrin 5 (R05181, EC 2.1.1.133). Catalysed by precorrin-4/cobalt-precorrin-4 C11-methyltransferase: cobM.
(6) Precorrin 5 => Precorrin 6X. Reaction R05219. No gene is listed for this step.
(7) Precorrin 6X => Precorrin 6Y. Precorrin 6Y + NADP+ <=> Precorrin 6X + NADPH + H+ (R05150, EC 1.3.1.54). Catalysed by precorrin-6A/cobalt-precorrin-6A reductase: cobK.
(8) Precorrin 6Y => Precorrin 8X. 2 S-Adenosyl-L-methionine + Precorrin 6Y <=> 2 S-Adenosyl-L-homocysteine + Precorrin 8X + CO2 (R05149, EC 2.1.1.132). Catalysed by precorrin-6B C5,15-methyltransferase / cobalt-precorrin-6B C5,C15-methyltransferase: cbiE.
(9) Precorrin 8X <=> Hydrogenobyrinate (R05177, EC 5.4.99.61). Catalysed by precorrin-8X/cobalt-precorrin-8 methylmutase: D4A81_06290.
(10) Hydrogenobyrinate => Hydrogenobyrinate a,c diamide. Hydrogenobyrinate + 2 L-Glutamine + 2 ATP + 2 H2O <=> Hydrogenobyrinate a,c diamide + 2 Orthophosphate + 2 L-Glutamate + 2 ADP (R05224, EC 6.3.5.9). Catalysed by cobyrinic acid a,c-diamide synthase: D4A81_06250.
(11) Hydrogenobyrinate a,c diamide => Cob(II)yrinate a,c diamide. Reaction R05227. No gene is listed for this step.

[Reaction sequence 7 (genes listed for only part of it)]
(1) L-Glutamyl-tRNA(Glu) => (S)-4-Amino-5-oxopentanoate. L-Glutamyl-tRNA(Glu) + NADPH + H+ <=> (S)-4-Amino-5-oxopentanoate + tRNA(Glu) + NADP+ (R04109, EC 1.2.1.70). Catalysed by glutamyl-tRNA reductase: hemA (D4A81_01065).
(2) (S)-4-Amino-5-oxopentanoate => 5-Aminolevulinate. 5-Aminolevulinate <=> (S)-4-Amino-5-oxopentanoate (R02272, EC 5.4.3.8). Catalysed by glutamate-1-semialdehyde 2,1-aminomutase: hemL (D4A81_01060).
(3) 5-Aminolevulinate => Porphobilinogen. 2 5-Aminolevulinate <=> Porphobilinogen + 2 H2O (R00036, EC 4.2.1.24). Catalysed by porphobilinogen synthase: D4A81_01040.
(4) Porphobilinogen => Hydroxymethylbilane. 4 Porphobilinogen + H2O <=> Hydroxymethylbilane + 4 Ammonia (R00084, EC 2.5.1.61). Catalysed by hydroxymethylbilane synthase: D4A81_01050.
(5) Hydroxymethylbilane => Uroporphyrinogen III. Hydroxymethylbilane <=> Uroporphyrinogen III + H2O (R03165, EC 4.2.1.75). Catalysed by uroporphyrinogen III methyltransferase / synthase: cobA.
(6) Uroporphyrinogen III => Precorrin 2. Reaction R03194 (cobA), as in step 1 of reaction sequence 4.
(7) Precorrin 2 => Sirohydrochlorin. Reaction R03947 (D4A81_01035), as in step 2 of reaction sequence 4.
(8) Sirohydrochlorin => Siroheme. Reaction R02864. No gene is listed for this step.

[Reaction sequence 8 (genes listed for only part of it)]
(1) Malonyl-[acyl-carrier protein] => Malonyl-[acp] methyl ester. Reaction R09543. No gene is listed for this step.
(2) Malonyl-[acp] methyl ester => 3-Ketoglutaryl-[acp] methyl ester. Malonyl-[acp] methyl ester + Malonyl-[acyl-carrier protein] <=> 3-Ketoglutaryl-[acp] methyl ester + CO2 + Acyl-carrier protein (R10115, EC 2.3.1.179). Catalysed by 3-oxoacyl-[acyl-carrier-protein] synthase II: fabF (D4A81_11655).
(3) 3-Ketoglutaryl-[acp] methyl ester => 3-Hydroxyglutaryl-[acp] methyl ester. 3-Ketoglutaryl-[acp] methyl ester + NADPH + H+ <=> 3-Hydroxyglutaryl-[acp] methyl ester + NADP+ (R10116, EC 1.1.1.100). Catalysed by 3-oxoacyl-[acyl-carrier protein] reductase: D4A81_07115, fabG (D4A81_11660).
(4) 3-Hydroxyglutaryl-[acp] methyl ester => Enoylglutaryl-[acp] methyl ester. 3-Hydroxyglutaryl-[acp] methyl ester <=> Enoylglutaryl-[acp] methyl ester + H2O (R10117, EC 4.2.1.59). Catalysed by 3-hydroxyacyl-[acyl-carrier-protein] dehydratase: fabZ (D4A81_11645).
(5) Enoylglutaryl-[acp] methyl ester => Glutaryl-[acp] methyl ester. Reaction R10118. No gene is listed for this step.
(6) Glutaryl-[acp] methyl ester => 3-Ketopimeloyl-[acp] methyl ester. Glutaryl-[acp] methyl ester + Malonyl-[acyl-carrier protein] <=> 3-Ketopimeloyl-[acp] methyl ester + CO2 + Acyl-carrier protein (R10119, EC 2.3.1.179). Catalysed by 3-oxoacyl-[acyl-carrier-protein] synthase II: fabF.
(7) 3-Ketopimeloyl-[acp] methyl ester => 3-Hydroxypimeloyl-[acp] methyl ester. 3-Ketopimeloyl-[acp] methyl ester + NADPH + H+ <=> 3-Hydroxypimeloyl-[acp] methyl ester + NADP+ (R10120, EC 1.1.1.100). Catalysed by 3-oxoacyl-[acyl-carrier protein] reductase: D4A81_07115, fabG.
(8) 3-Hydroxypimeloyl-[acp] methyl ester => Enoylpimeloyl-[acp] methyl ester. 3-Hydroxypimeloyl-[acp] methyl ester <=> Enoylpimeloyl-[acp] methyl ester + H2O (R10121, EC 4.2.1.59). Catalysed by 3-hydroxyacyl-[acyl-carrier-protein] dehydratase: fabZ.
(9) Enoylpimeloyl-[acp] methyl ester => Pimeloyl-[acyl-carrier protein] methyl ester. Reaction R10122. No gene is listed for this step.
(10) Pimeloyl-[acyl-carrier protein] methyl ester => Pimeloyl-[acyl-carrier protein]. Reaction R09725. No gene is listed for this step.

[Reaction sequence 9 (genes listed for only part of it)]
(1) IMP => N6-(1,2-Dicarboxyethyl)-AMP. GTP + IMP + L-Aspartate <=> GDP + Orthophosphate + N6-(1,2-Dicarboxyethyl)-AMP (R01135, EC 6.3.4.4). Catalysed by adenylosuccinate synthase: D4A81_03885.
(2) N6-(1,2-Dicarboxyethyl)-AMP => AMP. N6-(1,2-Dicarboxyethyl)-AMP <=> Fumarate + AMP (R01083, EC 4.3.2.2). Catalysed by adenylosuccinate lyase: D4A81_03880.
(3) AMP => ADP. ATP + AMP <=> 2 ADP (R00127, EC 2.7.4.3). Catalysed by adenylate kinase: D4A81_03495.
(4) ADP => ATP. Reaction R00331. No gene is listed for this step.

[Further reactions]
- L-Glutamate => L-Glutamyl-tRNA(Glu). tRNA(Glu) + L-Glutamate + ATP <=> L-Glutamyl-tRNA(Glu) + Diphosphate + AMP (R05578, EC 6.1.1.17). Catalysed by glutamyl-tRNA synthetase: D4A81_06190.
- Riboflavin => FMN. ATP + Riboflavin <=> ADP + FMN (R00549, EC 2.7.1.26). Catalysed by riboflavin kinase / FMN adenylyltransferase: D4A81_08420.
- FMN => FAD. ATP + FMN <=> Diphosphate + FAD (R00161, EC 2.7.7.2). Catalysed by riboflavin kinase / FMN adenylyltransferase: D4A81_08420.
- Adenylyl-[sulfur-carrier protein] => Thiocarboxy-[sulfur-carrier protein]. [Enzyme]-S-sulfanylcysteine + Adenylyl-[sulfur-carrier protein] + Reduced acceptor <=> AMP + Thiocarboxy-[sulfur-carrier protein] + [Enzyme]-cysteine + Acceptor (R07461, EC 2.8.1.4). Catalysed by tRNA uracil 4-sulfurtransferase: thiI (D4A81_02670).
- L-Tyrosine => Iminoglycine. L-Tyrosine + S-Adenosyl-L-methionine + Reduced acceptor <=> Iminoglycine + 4-Cresol + 5'-Deoxyadenosine + L-Methionine + Acceptor (R10246, EC 4.1.99.19). Catalysed by 2-iminoacetate synthase: hydG (D4A81_03570).
- Nicotinate D-ribonucleotide => Deamino-NAD+. ATP + Nicotinate D-ribonucleotide <=> Diphosphate + Deamino-NAD+ (R03005, EC 2.7.7.18). Catalysed by nicotinate-nucleotide adenylyltransferase: nadD (D4A81_07075).
- Deamino-NAD+ => NAD+. ATP + Deamino-NAD+ + L-Glutamine + H2O <=> AMP + Diphosphate + NAD+ + L-Glutamate (R00257, EC 6.3.5.1). Catalysed by NAD+ synthase (glutamine-hydrolysing): D4A81_08650.
- Dihydropteroate => Dihydrofolate. ATP + Dihydropteroate + L-Glutamate <=> ADP + Orthophosphate + Dihydrofolate (R02237, EC 6.3.2.12, 6.3.2.17). Catalysed by dihydrofolate synthase / folylpolyglutamate synthase: D4A81_07725.
- Dihydrofolate <=> Tetrahydrofolate. Tetrahydrofolate + NAD+ <=> Dihydrofolate + NADH + H+ (R00936, EC 1.5.1.3). Catalysed by dihydrofolate reductase: D4A81_07795.
- Dihydrofolate <=> Tetrahydrofolate. Tetrahydrofolate + NADP+ <=> Dihydrofolate + NADPH + H+ (R00939, EC 1.5.1.3). Catalysed by dihydrofolate reductase: D4A81_07795.
- 2-Oxo-3-hydroxy-4-phosphobutanoate <=> O-Phospho-4-hydroxy-L-threonine. O-Phospho-4-hydroxy-L-threonine + 2-Oxoglutarate <=> 2-Oxo-3-hydroxy-4-phosphobutanoate + L-Glutamate (R05085, EC 2.6.1.52). Catalysed by phosphoserine aminotransferase: serC (D4A81_00845).
- Thiamine => Thiamin diphosphate. ATP + Thiamine <=> AMP + Thiamin diphosphate (R00619, EC 2.7.6.2). Catalysed by thiamine pyrophosphokinase: D4A81_03860.
- Dethiobiotin => Biotin. Dethiobiotin + Sulfur donor + 2 S-Adenosyl-L-methionine + 2 e- + 2 H+ <=> Biotin + 2 L-Methionine + 2 5'-Deoxyadenosine (R01078, EC 2.8.1.6). Catalysed by biotin synthase: hydE (D4A81_03565).
- L-Valine <=> 3-Methyl-2-oxobutanoic acid. L-Valine + 2-Oxoglutarate <=> 3-Methyl-2-oxobutanoic acid + L-Glutamate (R01214, EC 2.6.1.42). Catalysed by branched-chain amino acid aminotransferase: D4A81_07435.
- GTP => (8S)-3',8-Cyclo-7,8-dihydroguanosine 5'-triphosphate. GTP + S-Adenosyl-L-methionine + Reduced acceptor <=> (8S)-3',8-Cyclo-7,8-dihydroguanosine 5'-triphosphate + 5'-Deoxyadenosine + L-Methionine + Acceptor (R09394, EC 4.1.99.22). Catalysed by GTP 3',8-cyclase: moaA (D4A81_10530).
- (8S)-3',8-Cyclo-7,8-dihydroguanosine 5'-triphosphate => Precursor Z. (8S)-3',8-Cyclo-7,8-dihydroguanosine 5'-triphosphate + H2O <=> Precursor Z + Diphosphate (R11372, EC 4.6.1.17). Catalysed by cyclic pyranopterin monophosphate synthase: moaC (D4A81_10505).
- Molybdopterin => Adenylated molybdopterin. ATP + Molybdopterin <=> Diphosphate + Adenylated molybdopterin (R09726, EC 2.7.7.75). Catalysed by molybdopterin adenylyltransferase: D4A81_10525.
- 3-Aminopropanal => beta-Alanine. 3-Aminopropanal + NAD+ + H2O <=> beta-Alanine + NADH + H+ (R00904, EC 1.2.1.3). Catalysed by aldehyde dehydrogenase (NAD+): D4A81_01870, D4A81_05130.
- UMP <=> UDP. ATP + UMP <=> ADP + UDP (R00158, EC 2.7.4.22). Catalysed by uridylate kinase: pyrH (D4A81_06005).
- NAD+ => NADP+. ATP + NAD+ <=> ADP + NADP+ (R00104, EC 2.7.1.23). Catalysed by NAD+ kinase: D4A81_08195.
- Dihydrofolate <=> Folate. Dihydrofolate + NAD+ <=> Folate + NADH + H+ (R02235, EC 1.5.1.3). Catalysed by dihydrofolate reductase: D4A81_07795.
- Folate => Tetrahydrofolate. Tetrahydrofolate + 2 NAD+ <=> Folate + 2 NADH + 2 H+ (R00937, EC 1.5.1.3). Catalysed by dihydrofolate reductase: D4A81_07795.
- Tetrahydrofolate <=> THF-L-glutamate. ATP + Tetrahydrofolate + L-Glutamate <=> ADP + Orthophosphate + THF-L-glutamate (R00942, EC 6.3.2.17). Catalysed by dihydrofolate synthase / folylpolyglutamate synthase: D4A81_07725.
- Folate => Tetrahydrofolate. Tetrahydrofolate + 2 NADP+ <=> Folate + 2 NADPH + 2 H+ (R00940, EC 1.5.1.3). Catalysed by dihydrofolate reductase: D4A81_07795.
- Dihydrofolate <=> Folate. Dihydrofolate + NADP+ <=> Folate + NADPH + H+ (R02236, EC 1.5.1.3). Catalysed by dihydrofolate reductase: D4A81_07795.
- Pyridoxal <=> Pyridoxal phosphate. ATP + Pyridoxal <=> ADP + Pyridoxal phosphate (R00174, EC 2.7.1.35). Catalysed by pyridoxine kinase: D4A81_02030.
- L-Methionine => S-Adenosyl-L-methionine. Orthophosphate + Diphosphate + S-Adenosyl-L-methionine <=> ATP + L-Methionine + H2O (R00177, EC 2.5.1.6). Catalysed by S-adenosylmethionine synthetase: D4A81_04200.
- Nicotinamide => Nicotinate. Nicotinamide + H2O <=> Nicotinate + Ammonia (R01268, EC 3.5.1.19). Catalysed by nicotinamidase/pyrazinamidase: D4A81_00050.
- Nicotinate => Nicotinate D-ribonucleotide. Nicotinate D-ribonucleotide + Diphosphate + ADP + Orthophosphate <=> Nicotinate + 5-Phospho-alpha-D-ribose 1-diphosphate + ATP + H2O + H+ (R01724, EC 6.3.4.21). Catalysed by nicotinate phosphoribosyltransferase: D4A81_08405.
- Cob(I)alamin => Cobamide coenzyme. ATP + Cob(I)alamin <=> Triphosphate + Cobamide coenzyme (R01492, EC 2.5.1.17). Catalysed by cob(I)alamin adenosyltransferase: D4A81_03640.
- Pyridoxine <=> Pyridoxine phosphate. ATP + Pyridoxine <=> ADP + Pyridoxine phosphate (R01909, EC 2.7.1.35). Catalysed by pyridoxine kinase: D4A81_02030.
- L-Cysteine => [Enzyme]-S-sulfanylcysteine. [Enzyme]-cysteine + L-Cysteine <=> [Enzyme]-S-sulfanylcysteine + L-Alanine (R07460, EC 2.8.1.7). Catalysed by cysteine desulfurase: D4A81_02665, D4A81_08335.
- 7,8-Dihydrobiopterin => Tetrahydrobiopterin. Tetrahydrobiopterin + NADP+ <=> 7,8-Dihydrobiopterin + NADPH + H+ (R11765, EC 1.5.1.3). Catalysed by dihydrofolate reductase: D4A81_07795.
- THF-polyglutamate <=> THF-polyglutamate. ATP + THF-polyglutamate(n) + L-Glutamate <=> ADP + Orthophosphate + THF-polyglutamate(n+1) (R04241, EC 6.3.2.17). Catalysed by dihydrofolate synthase / folylpolyglutamate synthase: D4A81_07725.

The pathway described above: Biosynthesis of cofactors - Lachnoanaerobaculum umeaense
KEGG pathway lua01240
Class: Pathway map

[Modules complete in this genome]
- De novo pyrimidine biosynthesis, glutamine (+ PRPP) => UMP (M00051)
- C1-unit interconversion, prokaryotes (M00140)
- Coenzyme A biosynthesis, pantothenate => CoA (M00120)
